Pathway: Protein export - Sinorhizobium sp. RAC02
KEGG pathway six03060
Organism: Sinorhizobium sp. RAC02 (Prokaryotes > Bacteria > Alphaproteobacteria > Sinorhizobium)
The steps and any description are KEGG's general ones. This genome's genes are matched to them by orthology.
Class: Genetic Information Processing > Folding, sorting and degradation

The protein export is the active transport of proteins from the cytoplasm to the exterior of the cell, or to the periplasmic compartment in Gram-negative bacteria. The sec dependent pathway is the general protein export system that transports newly synthesized proteins into or across the cell membrane. The translocation channel is formed from a conserved trimeric membrane protein complex, called the Sec61/SecY complex. The twin-arginine translocation (Tat) pathway is another protein transport system that transports folded proteins in bacteria, archaea, and chloroplasts. Many Tat systems comprise three functionally different membrane proteins, TatA, TatB, and TatC, but TatA and TatE seem to have overlapping functions, with TatA having by far the more important role.

Genes
  BSY16_6162: secY translocase family protein [K03076]
  secY (BSY16_1426): preprotein translocase, SecY subunit [K03076]
  secE (BSY16_1462): preprotein translocase, SecE subunit [K03073]
  secG (BSY16_1046): preprotein translocase, SecG subunit [K03075]
  secD (BSY16_1030): export membrane protein SecD [K12257]
  secD (BSY16_1571): export membrane protein SecD [K12257]
  yajC (BSY16_1029): preprotein translocase, YajC subunit [K03210]
  yidC (BSY16_2739): membrane protein insertase [K03217]
  secA (BSY16_3467): preprotein translocase, SecA subunit [K03070; EC 7.4.2.8]
  secB (BSY16_3166): protein-export chaperone SecB [K03071]
  ffh (BSY16_3301): signal recognition particle protein [K03106; EC 3.6.5.4]
  ftsY (BSY16_3296): signal recognition particle-docking protein FtsY [K03110]
  tatA (BSY16_1016): twin arginine-targeting translocase, TatA/E family protein [K03116]
  tatB (BSY16_1017): twin arginine-targeting protein translocase TatB [K03117]
  tatC (BSY16_1018): twin arginine-targeting protein translocase TatC [K03118]
  lepB (BSY16_1784): signal peptidase I [K03100; EC 3.4.21.89]
  lspA (BSY16_2786): signal peptidase II [K03101; EC 3.4.23.36]
